filtered-Reactions.tbl (DriesClose/Validation-PaRMMoSaHN): nitrate reduction X (dissimilatory, periplasmic)
Organism: an organism or community that the file does not name
7 reactions and 1 gene.

- Glycerol-3-phosphate + Menaquinone 7 => Glycerone-phosphate + mql7 in the cytosol. glycerol-3-phosphate dehydrogenase (menaquinone 7) (EC 1.1.5.3), encoded by KDHFCO_05760.
- Glycerol-3-phosphate + Ubiquinone-8 => Glycerone-phosphate + Ubiquinol-8 in the cytosol. sn-glycerol 3-phosphate:ubiquinone-8 oxidoreductase (EC 1.1.5.3), encoded by KDHFCO_05760.
- Glycerol-3-phosphate + Menaquinone 8 => Glycerone-phosphate + Menaquinol 8 in the cytosol. glycerol-3-phosphate dehydrogenase (menaquinone-8) (EC 1.1.5.3), encoded by KDHFCO_05760.
- Glycerol-3-phosphate + 2-Demethylmenaquinone 8 => Glycerone-phosphate + 2-Demethylmenaquinol 8 in the cytosol. anaerobic glycerol-3-phosphate dehydrogenase (EC 1.1.5.3), encoded by KDHFCO_05760.
- Glycerol-3-phosphate + methylmenaquinone 7 => Glycerone-phosphate + methymenaquinol 7 in the cytosol. glycerol-3-phosphate dehydrogenase (methylmenaquinone 7) (EC 1.1.5.3), encoded by KDHFCO_05760.
- Glycerol-3-phosphate + Q => Glycerone-phosphate + QH2 in the cytosol. sn-glycerol 3-phosphate:ubiquinone oxidoreductase (EC 1.1.5.3), encoded by KDHFCO_05760.
- Glycerol-3-phosphate + Chinone => Glycerone-phosphate + Quinol in the cytosol. sn-glycerol 3-phosphate:quinone oxidoreductase (EC 1.1.5.3), encoded by KDHFCO_05760.